3-methylbutanol biosynthesis (engineered) in an organism or community that the file does not name
Subsystem of filtered-Reactions.tbl (DriesClose/Validation-PaRMMoSaHN), a genome-scale metabolic model of an organism or community that the file does not name. It holds 25 reactions and 11 genes.

- NAD + Ethanol <=> H+ + NADH + Acetaldehyde in the cytosol. Ethanol:NAD+ oxidoreductase (EC 1.1.1.1), encoded by KMAKEL_11665.
- NAD + D-erythro-3-Methylmalate => CO2 + NADH + 2-Oxobutyrate in the cytosol. (2R,3S)-3-methylmalate:NAD+ oxidoreductase (EC 1.1.1.85), encoded by KMAKEL_18085.
- NAD + Glycerol <=> H+ + NADH + D-Glyceraldehyde in the cytosol. Glycerol:NAD+ oxidoreductase (EC 1.1.1.1), encoded by KMAKEL_02950 or KMAKEL_11665 or KMAKEL_13125.
- H2O + Acetyl-CoA + 3-Methyl-2-oxobutanoate => H+ + CoA + 2-Isopropylmalate in the cytosol. acetyl-CoA:3-methyl-2-oxobutanoate C-acetyltransferase (thioester-hydrolysing, carboxymethyl-forming) (EC 2.3.3.13, 4.1.3.12), encoded by KMAKEL_18995.
- 2-Isopropylmalate <=> H2O + 2-Isopropylmaleate in the cytosol. 2-Isopropylmalate hydro-lyase (EC 4.2.1.33), encoded by KMAKEL_08245 and KMAKEL_19020.
- 3-Isopropylmalate <=> H2O + 2-Isopropylmaleate in the cytosol. 3-Isopropylmalate hydro-lyase (EC 4.2.1.33), encoded by KMAKEL_08245 and KMAKEL_19020.
- 2-Isopropylmalate <=> 3-Isopropylmalate in the cytosol. 3-isopropylmalate dehydratase (EC 4.2.1.33), encoded by KMAKEL_08245 and KMAKEL_19020.
- NAD + 3-Isopropylmalate <=> H+ + NADH + 2-isopropyl-3-oxosuccinate in the cytosol. 3-Isopropylmalate:NAD+ oxidoreductase (EC 1.1.1.85), encoded by KMAKEL_18085.
- NAD + 3-Isopropylmalate => CO2 + NADH + 4MOP in the cytosol. 3-isopropylmalate dehydrogenase (EC 1.1.1.85), encoded by KMAKEL_18085.
- NAD + Retinol <=> H+ + NADH + Retinal in the cytosol. Retinol:NAD+ oxidoreductase (EC 1.1.1.1), encoded by KMAKEL_11665.
- H+ + NADH + Propanal <=> NAD + Optal in the cytosol. Propane-1,3-diol:NAD+ 1-oxidoreductase (EC 1.1.1.1), encoded by KMAKEL_07150 or KMAKEL_11665 or KMAKEL_13690 or KMAKEL_18435 or KMAKEL_18440.
- NAD + 2-phenylethanol <=> H+ + NADH + alpha-Tolualdehyde in the cytosol. Phenylethylalcohol:NAD+ oxidoreductase (EC 1.1.1.1), encoded by KMAKEL_11665.
- H+ + 3MOP => CO2 + 2-Methylbutanal in the cytosol. (3S)-3-Methyl-2-oxopentanoate carboxy-lyase (EC 4.1.1.72), no gene assigned.
- NAD + Tyrosol <=> H+ + NADH + 4-Hydroxyphenylacetaldehyde in the cytosol. 4-Hydroxyphenylethanol:NAD+ oxidoreductase (EC 1.1.1.1), encoded by KMAKEL_11665.
- NAD + 5beta-Cholestane-3alpha,7alpha,26-triol <=> H+ + NADH + 3alpha,7alpha-Dihydroxy-5beta-cholestan-26-al in the cytosol. rxn03282 (EC 1.1.1.1), encoded by KMAKEL_11665.
- NAD + 3,4-Dihydroxyphenylethyleneglycol <=> H+ + NADH + 3,4-Dihydroxymandelaldehyde in the cytosol. 3,4-Dihydroxyphenylethyleneglycol:NAD+ oxidoreductase (EC 1.1.1.1), encoded by KMAKEL_11665.
- NAD + Isoamyl alcohol <=> H+ + NADH + 3-Methylbutanal in the cytosol. 3-Methylbutanol:NAD(P) oxidoreductase (EC 1.1.1.1), encoded by KMAKEL_11665.
- NAD + 1-Naphthalenemethanol <=> H+ + NADH + 1-Naphthaldehyde in the cytosol. 1-hydroxymethylnaphthalene:NAD+ oxidoreductase (EC 1.1.1.1), encoded by KMAKEL_11665.
- NAD + (2-Naphthyl)methanol <=> H+ + NADH + 2-Naphthaldehyde in the cytosol. (2-naphthyl)methanol:NAD+ oxidoreductase (EC 1.1.1.1), encoded by KMAKEL_11665.
- H+ + NADH + Chloral hydrate => H2O + NAD + Trichloroethanol in the cytosol. Trichloroethanol:NAD+ oxidoreductase (EC 1.1.1.1), encoded by KMAKEL_11665.
- H+ + NADH + Aldophosphamide <=> NAD + Alcophosphamide in the cytosol. alcophosphamide:NAD+ oxidoreductase (EC 1.1.1.1), encoded by KMAKEL_11665.
- NAD + 2-Phenyl-1,3-propanediol monocarbamate <=> H+ + NADH + 3-Carbamoyl-2-phenylpropionaldehyde in the cytosol. 2-phenyl-1,3-propanediol monocarbamate:NAD+ oxidoreductase (EC 1.1.1.1), encoded by KMAKEL_11665.
- NAD + 4-Hydroxy-5-phenyltetrahydro-1,3-oxazin-2-one <=> H+ + NADH + 5-Phenyl-1,3-oxazinane-2,4-dione in the cytosol. 4-hydroxy-5-phenyltetrahydro-1,3-oxazin-2-one:NAD+ oxidoreductase (EC 1.1.1.1), encoded by KMAKEL_11665.
- NAD + trans-3-Chloro-2-propene-1-ol <=> H+ + NADH + 3-Chloroallyl aldehyde in the cytosol. trans-3-Chloro-2-propene-1-ol:NAD+ oxidoreductase (EC 1.1.1.1), encoded by KMAKEL_11665.
- NAD + cis-3-Chloro-2-propene-1-ol <=> H+ + NADH + cis-3-Chloroallyl aldehyde in the cytosol. cis-3-Chloro-2-propene-1-ol:NAD+ oxidoreductase (EC 1.1.1.1), encoded by KMAKEL_11665.